Cardiolipin Biosynthesis CL(20:2(11Z,14Z)/20:2(11Z,14Z)/20:5(5Z,8Z,11Z,14Z,17Z)/22:5(7Z,10Z,13Z,16Z,19Z)) (SMP0329731)

Organism: Mus musculus
Category: Metabolite Pathway / Metabolic

Summary
Cardiolipin (CL) is an important component of the inner mitochondrial membrane where it constitutes about 20% of the total lipid composition. It is essential for the optimal function of numerous enzymes that are involved in mitochondrial energy metabolism (Wikipedia). Cardiolipin biosynthesis occurs mainly in the mitochondria, but there also exists an alternative synthesis route for CDP-diacylglycerol that takes place in the endoplasmic reticulum. This second route may supplement this pathway. All membrane-localized enzymes are coloured dark green in the image. First, dihydroxyacetone phosphate (or glycerone phosphate) from glycolysis is used by the cytosolic enzyme glycerol-3-phosphate dehydrogenase [NAD(+)] to synthesize sn-glycerol 3-phosphate. Second, the mitochondrial outer membrane enzyme glycerol-3-phosphate acyltransferase esterifies an acyl-group to the sn-1 position of sn-glycerol 3-phosphate to form 1-acyl-sn-glycerol 3-phosphate (lysophosphatidic acid or LPA). Third, the enzyme 1-acyl-sn-glycerol-3-phosphate acyltransferase converts LPA into phosphatidic acid (PA or 1,2-diacyl-sn-glycerol 3-phosphate) by esterifying an acyl-group to the sn-2 position of the glycerol backbone. PA is then transferred to the inner mitochondrial membrane to continue cardiolipin synthesis. Fourth, magnesium-dependent phosphatidate cytidylyltransferase catalyzes the conversion of PA into CDP-diacylglycerol. Fifth, CDP-diacylglycerol--glycerol-3-phosphate 3-phosphatidyltransferase synthesizes phosphatidylglycerophosphate (PGP). Sixth, phosphatidylglycerophosphatase and protein-tyrosine phosphatase dephosphorylates PGP to form phosphatidylglycerol (PG). Last, cardiolipin synthase catalyzes the synthesis of cardiolipin by transferring a phosphatidyl group from a second CDP-diacylglycerol to PG. It requires a divalent metal cation cofactor.

References
PMID 3027100, PMID 3755721, PMID 3015943, PMID 1721057, PMID 16682971, PMID 16141072